One subsystem of bg11-EX_photon_e:5.41-13_a_sunrise_30Context_Model (extrevaro/e-merlin), a genome-scale metabolic model of an organism or community that the file does not name: 68 reactions and 30 genes.
The model file names no subsystems; reactions are grouped by the subsystem or pathway that their identifiers have in BiGG, VMH, KEGG or MetaCyc, so a group may be only a fragment of its pathway.

1. 3-oxoacyl-[acyl-carrier-protein] reductase (n-C4:0), EC 1.1.1.100
   H+ + Nicotinamide adenine dinucleotide phosphate - reduced + Acetoacetyl-ACP <-> (3R)-3-Hydroxyacyl-[acyl-carrier protein] + Nicotinamide adenine dinucleotide phosphate  (cytosol)
   Genes: SGL_RS00360 or SGL_RS07245 or SGL_RS12965

2. 3-hydroxyacyl-[acyl-carrier-protein] dehydratase (n-C4:0), EC 4.2.1.58
   (3R)-3-Hydroxyacyl-[acyl-carrier protein] -> H2O + But-2-enoyl-[acyl-carrier protein]  (cytosol)
   Genes: SGL_RS08755

3. Enoyl-[acyl-carrier-protein] reductase (NADPH) (n-C4:0), EC 2.3.1.86
   But-2-enoyl-[acyl-carrier protein] + H+ + Nicotinamide adenine dinucleotide phosphate - reduced -> Nicotinamide adenine dinucleotide phosphate + Butyryl-ACP (n-C4:0ACP)  (cytosol)
   Genes: SGL_RS04250

4. 3-oxoacyl-[acyl-carrier-protein] synthase (n-C6:0), EC 2.3.1.86
   H+ + Malonyl-[acyl-carrier protein] + Butyryl-ACP (n-C4:0ACP) -> 3-Oxohexanoyl-[acyl-carrier protein] + Acyl carrier protein + CO2  (cytosol)
   Genes: SGL_RS05665 or SGL_RS09720

5. 3-oxoacyl-[acyl-carrier-protein] reductase (n-C6:0), EC 1.1.1.100, 2.3.1.-, 2.3.1.85
   H+ + Nicotinamide adenine dinucleotide phosphate - reduced + 3-Oxohexanoyl-[acyl-carrier protein] <-> (R)-3-Hydroxyhexanoyl-[acyl-carrier protein] + Nicotinamide adenine dinucleotide phosphate  (cytosol)
   Genes: SGL_RS00360 or SGL_RS07245 or SGL_RS12965

6. 3-hydroxyacyl-[acyl-carrier-protein] dehydratase (n-C6:0), EC 2.3.1.-, 2.3.1.85, 2.3.1.86
   (R)-3-Hydroxyhexanoyl-[acyl-carrier protein] -> H2O + Trans-Hex-2-enoyl-[acyl-carrier protein]  (cytosol)
   Genes: SGL_RS08755

7. Enoyl-[acyl-carrier-protein] reductase (NADPH) (n-C6:0), EC 2.3.1.86
   Trans-Hex-2-enoyl-[acyl-carrier protein] + H+ + Nicotinamide adenine dinucleotide phosphate - reduced -> Nicotinamide adenine dinucleotide phosphate + Hexanoyl-ACP (n-C6:0ACP)  (cytosol)
   Genes: SGL_RS04250

8. 3-oxoacyl-[acyl-carrier-protein] synthase (n-C8:0), EC 2.3.1.86
   H+ + Malonyl-[acyl-carrier protein] + Hexanoyl-ACP (n-C6:0ACP) -> 3-Oxooctanoyl-[acyl-carrier protein] + Acyl carrier protein + CO2  (cytosol)
   Genes: SGL_RS05665 or SGL_RS09720

9. 3-oxoacyl-[acyl-carrier-protein] reductase (n-C8:0), EC 1.1.1.100, 2.3.1.-, 2.3.1.85
   H+ + Nicotinamide adenine dinucleotide phosphate - reduced + 3-Oxooctanoyl-[acyl-carrier protein] <-> (R)-3-Hydroxyoctanoyl-[acyl-carrier protein] + Nicotinamide adenine dinucleotide phosphate  (cytosol)
   Genes: SGL_RS00360 or SGL_RS07245 or SGL_RS12965

10. 3-hydroxyacyl-[acyl-carrier-protein] dehydratase (n-C8:0), EC 2.3.1.-, 2.3.1.85, 2.3.1.86
   (R)-3-Hydroxyoctanoyl-[acyl-carrier protein] -> H2O + Trans-Oct-2-enoyl-[acyl-carrier protein]  (cytosol)
   Genes: SGL_RS08755

11. Enoyl-[acyl-carrier-protein] reductase (NADPH) (n-C8:0), EC 2.3.1.86
   Trans-Oct-2-enoyl-[acyl-carrier protein] + H+ + Nicotinamide adenine dinucleotide phosphate - reduced -> Nicotinamide adenine dinucleotide phosphate + Octanoyl-ACP (n-C8:0ACP)  (cytosol)
   Genes: SGL_RS04250

12. 3-oxoacyl-[acyl-carrier-protein] synthase (n-C10:0), EC 2.3.1.86
   H+ + Malonyl-[acyl-carrier protein] + Octanoyl-ACP (n-C8:0ACP) -> 3-Oxodecanoyl-[acyl-carrier protein] + Acyl carrier protein + CO2  (cytosol)
   Genes: SGL_RS05665 or SGL_RS09720

13. 3-oxoacyl-[acyl-carrier-protein] reductase (n-C10:0), EC 1.1.1.100, 2.3.1.-, 2.3.1.85
   3-Oxodecanoyl-[acyl-carrier protein] + H+ + Nicotinamide adenine dinucleotide phosphate - reduced <-> (R)-3-Hydroxydecanoyl-[acyl-carrier protein] + Nicotinamide adenine dinucleotide phosphate  (cytosol)
   Genes: SGL_RS00360 or SGL_RS07245 or SGL_RS12965

14. 3-hydroxyacyl-[acyl-carrier-protein] dehydratase (n-C10:0), EC 2.3.1.-, 2.3.1.85, 2.3.1.86
   (R)-3-Hydroxydecanoyl-[acyl-carrier protein] -> H2O + Trans-Dec-2-enoyl-[acyl-carrier protein]  (cytosol)
   Genes: SGL_RS08755

15. Enoyl-[acyl-carrier-protein] reductase (NADPH) (n-C10:0), EC 2.3.1.86
   Trans-Dec-2-enoyl-[acyl-carrier protein] + H+ + Nicotinamide adenine dinucleotide phosphate - reduced -> Nicotinamide adenine dinucleotide phosphate + Decanoyl-ACP (n-C10:0ACP)  (cytosol)
   Genes: SGL_RS04250

16. 3-oxoacyl-[acyl-carrier-protein] synthase (n-C12:0), EC 2.3.1.86
   H+ + Malonyl-[acyl-carrier protein] + Decanoyl-ACP (n-C10:0ACP) -> 3-Oxododecanoyl-[acyl-carrier protein] + Acyl carrier protein + CO2  (cytosol)
   Genes: SGL_RS05665 or SGL_RS09720

17. 3-oxoacyl-[acyl-carrier-protein] reductase (n-C12:0), EC 1.1.1.100, 2.3.1.-, 2.3.1.85
   H+ + Nicotinamide adenine dinucleotide phosphate - reduced + 3-Oxododecanoyl-[acyl-carrier protein] <-> (R)-3-Hydroxydodecanoyl-[acyl-carrier protein] + Nicotinamide adenine dinucleotide phosphate  (cytosol)
   Genes: SGL_RS00360 or SGL_RS07245 or SGL_RS12965

18. 3-hydroxyacyl-[acyl-carrier-protein] dehydratase (n-C12:0), EC 2.3.1.-, 2.3.1.85, 2.3.1.86
   (R)-3-Hydroxydodecanoyl-[acyl-carrier protein] -> H2O + Trans-Dodec-2-enoyl-[acyl-carrier protein]  (cytosol)
   Genes: SGL_RS08755

19. Enoyl-[acyl-carrier-protein] reductase (NADPH) (n-C12:0), EC 2.3.1.86
   Trans-Dodec-2-enoyl-[acyl-carrier protein] + H+ + Nicotinamide adenine dinucleotide phosphate - reduced -> Nicotinamide adenine dinucleotide phosphate + Dodecanoyl-ACP (n-C12:0ACP)  (cytosol)
   Genes: SGL_RS04250

20. 3-oxoacyl-[acyl-carrier-protein] synthase (n-C14:0), EC 2.3.1.86
   H+ + Malonyl-[acyl-carrier protein] + Dodecanoyl-ACP (n-C12:0ACP) -> 3-Oxotetradecanoyl-[acyl-carrier protein] + Acyl carrier protein + CO2  (cytosol)
   Genes: SGL_RS05665 or SGL_RS09720

21. 3-oxoacyl-[acyl-carrier-protein] reductase (n-C14:0), EC 1.1.1.100, 2.3.1.-, 2.3.1.85
   H+ + Nicotinamide adenine dinucleotide phosphate - reduced + 3-Oxotetradecanoyl-[acyl-carrier protein] -> (R)-3-Hydroxytetradecanoyl-[acyl-carrier protein] + Nicotinamide adenine dinucleotide phosphate  (cytosol)
   Genes: SGL_RS00360 or SGL_RS07245 or SGL_RS12965

22. 3-hydroxyacyl-[acyl-carrier-protein] dehydratase (n-C14:0), EC 2.3.1.-, 2.3.1.85, 2.3.1.86
   (R)-3-Hydroxytetradecanoyl-[acyl-carrier protein] -> H2O + Trans-Tetradec-2-enoyl-[acyl-carrier protein]  (cytosol)
   Genes: SGL_RS08755

23. Enoyl-[acyl-carrier-protein] reductase (NADPH) (n-C14:0), EC 2.3.1.86
   Trans-Tetradec-2-enoyl-[acyl-carrier protein] + H+ + Nicotinamide adenine dinucleotide phosphate - reduced -> Nicotinamide adenine dinucleotide phosphate + Myristoyl-ACP (n-C14:0ACP)  (cytosol)
   Genes: SGL_RS04250

24. 3-oxoacyl-[acyl-carrier-protein] synthase (n-C16:0), EC 2.3.1.86
   H+ + Malonyl-[acyl-carrier protein] + Myristoyl-ACP (n-C14:0ACP) -> 3-Oxohexadecanoyl-[acyl-carrier protein] + Acyl carrier protein + CO2  (cytosol)
   Genes: SGL_RS05665 or SGL_RS09720

25. 3-oxoacyl-[acyl-carrier-protein] reductase (n-C16:0), EC 1.1.1.100, 2.3.1.-, 2.3.1.85
   H+ + Nicotinamide adenine dinucleotide phosphate - reduced + 3-Oxohexadecanoyl-[acyl-carrier protein] <-> R-3-hydroxypalmitoyl-[acyl-carrier protein] + Nicotinamide adenine dinucleotide phosphate  (cytosol)
   Genes: SGL_RS00360 or SGL_RS07245 or SGL_RS12965

26. 3-hydroxyacyl-[acyl-carrier-protein] dehydratase (n-C16:0), EC 2.3.1.-, 2.3.1.85, 2.3.1.86
   R-3-hydroxypalmitoyl-[acyl-carrier protein] -> H2O + Trans-Hexadec-2-enoyl-[acyl-carrier protein]  (cytosol)
   Genes: SGL_RS08755

27. Enoyl-[acyl-carrier-protein] reductase (NADPH) (n-C16:0), EC 1.3.1.10
   Trans-Hexadec-2-enoyl-[acyl-carrier protein] + H+ + Nicotinamide adenine dinucleotide phosphate - reduced -> Nicotinamide adenine dinucleotide phosphate + Palmitoyl-ACP (n-C16:0ACP)  (cytosol)
   Genes: SGL_RS04250

28. 3-oxoacyl-[acyl-carrier-protein] synthase (n-C18:0), EC 2.3.1.41
   H+ + Malonyl-[acyl-carrier protein] + Palmitoyl-ACP (n-C16:0ACP) -> 3-Oxooctadecanoyl-[acyl-carrier protein] + Acyl carrier protein + CO2  (cytosol)
   Genes: SGL_RS05665 or SGL_RS09720

29. 3-oxoacyl-[acyl-carrier-protein] reductase (n-C18:0), EC 1.1.1.100
   H+ + Nicotinamide adenine dinucleotide phosphate - reduced + 3-Oxooctadecanoyl-[acyl-carrier protein] -> (R)-3-Hydroxyoctadecanoyl-[acyl-carrier protein] + Nicotinamide adenine dinucleotide phosphate  (cytosol)
   Genes: SGL_RS00360 or SGL_RS07245 or SGL_RS12965

30. 3-hydroxyacyl-[acyl-carrier-protein] dehydratase (n-C18:0), EC 2.3.1.-, 4.2.1.-, 4.2.1.61
   (R)-3-Hydroxyoctadecanoyl-[acyl-carrier protein] -> H2O + Trans-octadec-2-enoyl-[acyl-carrier protein]  (cytosol)
   Genes: SGL_RS08755

31. Enoyl-[acyl-carrier-protein] reductase (NADPH) (n-C18:0), EC 1.3.1.10
   Trans-octadec-2-enoyl-[acyl-carrier protein] + H+ + Nicotinamide adenine dinucleotide phosphate - reduced -> Nicotinamide adenine dinucleotide phosphate + Octadecanoyl-ACP (n-C18:0ACP)  (cytosol)
   Genes: SGL_RS04250

32. Trans-2-decenoyl-ACP isomerase
   Trans-Dec-2-enoyl-[acyl-carrier protein] <-> Cis-dec-3-enoyl-[acyl-carrier protein] (n-C10:1)  (cytosol)

33. 3-oxoacyl-[acyl-carrier-protein] synthase (n-C12:1), EC 2.3.1.41
   H+ + Malonyl-[acyl-carrier protein] + Cis-dec-3-enoyl-[acyl-carrier protein] (n-C10:1) -> 3-oxo-cis-dodec-5-enoyl-[acyl-carrier protein] + Acyl carrier protein + CO2  (cytosol)
   Genes: SGL_RS05665 or SGL_RS09720

34. 3-oxoacyl-[acyl-carrier-protein] reductase (n-C12:1), EC 1.1.1.100
   H+ + Nicotinamide adenine dinucleotide phosphate - reduced + 3-oxo-cis-dodec-5-enoyl-[acyl-carrier protein] -> (R)-3-hydroxy-cis-dodec-5-enoyl-[acyl-carrier protein] + Nicotinamide adenine dinucleotide phosphate  (cytosol)
   Genes: SGL_RS07245

35. 3-hydroxyacyl-[acyl-carrier-protein] dehydratase (n-C12:1), EC 4.2.1.61
   (R)-3-hydroxy-cis-dodec-5-enoyl-[acyl-carrier protein] -> H2O + Trans-3-cis-5-dodecenoyl-[acyl-carrier protein]  (cytosol)
   Genes: SGL_RS08755

36. Enoyl-[acyl-carrier-protein] reductase (NADPH) (n-C12:1), EC 1.3.1.10
   Trans-3-cis-5-dodecenoyl-[acyl-carrier protein] + H+ + Nicotinamide adenine dinucleotide phosphate - reduced -> Nicotinamide adenine dinucleotide phosphate + Cis-dodec-5-enoyl-[acyl-carrier protein] (n-C12:1)  (cytosol)
   Genes: SGL_RS04250

37. 3-oxoacyl-[acyl-carrier-protein] synthase (n-C14:1), EC 2.3.1.41
   H+ + Malonyl-[acyl-carrier protein] + Cis-dodec-5-enoyl-[acyl-carrier protein] (n-C12:1) -> 3-oxo-cis-myristol-7-eoyl-[acyl-carrier protein] + Acyl carrier protein + CO2  (cytosol)
   Genes: SGL_RS05665 or SGL_RS09720

38. 3-oxoacyl-[acyl-carrier-protein] reductase (n-C14:1), EC 1.1.1.100
   H+ + Nicotinamide adenine dinucleotide phosphate - reduced + 3-oxo-cis-myristol-7-eoyl-[acyl-carrier protein] -> (R)-3-hydroxy-cis-myristol-7-eoyl-[acyl-carrier protein] + Nicotinamide adenine dinucleotide phosphate  (cytosol)
   Genes: SGL_RS07245

39. 3-hydroxyacyl-[acyl-carrier-protein] dehydratase (n-C14:1), EC 4.2.1.61
   (R)-3-hydroxy-cis-myristol-7-eoyl-[acyl-carrier protein] -> H2O + Trans-3-cis-7-myristoleoyl-[acyl-carrier protein]  (cytosol)
   Genes: SGL_RS08755

40. Enoyl-[acyl-carrier-protein] reductase (NADPH) (n-C14:1), EC 1.3.1.10
   Trans-3-cis-7-myristoleoyl-[acyl-carrier protein] + H+ + Nicotinamide adenine dinucleotide phosphate - reduced -> Nicotinamide adenine dinucleotide phosphate + Cis-tetradec-7-enoyl-[acyl-carrier protein] (n-C14:1)  (cytosol)
   Genes: SGL_RS04250

41. 3-oxoacyl-[acyl-carrier-protein] synthase (n-C16:1), EC 2.3.1.41
   H+ + Malonyl-[acyl-carrier protein] + Cis-tetradec-7-enoyl-[acyl-carrier protein] (n-C14:1) -> 3-oxo-cis-palm-9-eoyl-[acyl-carrier protein] + Acyl carrier protein + CO2  (cytosol)
   Genes: SGL_RS05665 or SGL_RS09720

42. 3-oxoacyl-[acyl-carrier-protein] reductase (n-C16:1), EC 1.1.1.100
   H+ + Nicotinamide adenine dinucleotide phosphate - reduced + 3-oxo-cis-palm-9-eoyl-[acyl-carrier protein] -> (R)-3-hydroxy-cis-palm-9-eoyl-[acyl-carrier protein] + Nicotinamide adenine dinucleotide phosphate  (cytosol)
   Genes: SGL_RS07245

43. 3-hydroxyacyl-[acyl-carrier-protein] dehydratase (n-C16:1), EC 4.2.1.61
   (R)-3-hydroxy-cis-palm-9-eoyl-[acyl-carrier protein] -> H2O + Trans-3-cis-9-palmitoleoyl-[acyl-carrier protein]  (cytosol)
   Genes: SGL_RS08755

44. Enoyl-[acyl-carrier-protein] reductase (NADPH) (n-C16:1), EC 1.3.1.10
   Trans-3-cis-9-palmitoleoyl-[acyl-carrier protein] + H+ + Nicotinamide adenine dinucleotide phosphate - reduced -> Nicotinamide adenine dinucleotide phosphate + Cis-hexadec-9-enoyl-[acyl-carrier protein] (n-C16:1)  (cytosol)
   Genes: SGL_RS04250

45. 3-oxoacyl-[acyl-carrier-protein] synthase (n-C18:1), EC 2.3.1.179
   H+ + Malonyl-[acyl-carrier protein] + Cis-hexadec-9-enoyl-[acyl-carrier protein] (n-C16:1) -> 3-oxo-cis-vacc-11-enoyl-[acyl-carrier protein] + Acyl carrier protein + CO2  (cytosol)
   Genes: SGL_RS05665 or SGL_RS09720

46. 3-oxoacyl-[acyl-carrier-protein] reductase (n-C18:1), EC 1.1.1.100
   H+ + Nicotinamide adenine dinucleotide phosphate - reduced + 3-oxo-cis-vacc-11-enoyl-[acyl-carrier protein] -> (R)-3-hydroxy-cis-vacc-11-enoyl-[acyl-carrier protein] + Nicotinamide adenine dinucleotide phosphate  (cytosol)
   Genes: SGL_RS07245

47. 3-hydroxyacyl-[acyl-carrier-protein] dehydratase (n-C18:1), EC 4.2.1.61
   (R)-3-hydroxy-cis-vacc-11-enoyl-[acyl-carrier protein] -> H2O + Trans-3-cis-11-vacceoyl-[acyl-carrier protein]  (cytosol)
   Genes: SGL_RS08755

48. Enoyl-[acyl-carrier-protein] reductase (NADPH) (n-C18:1), EC 1.3.1.10
   Trans-3-cis-11-vacceoyl-[acyl-carrier protein] + H+ + Nicotinamide adenine dinucleotide phosphate - reduced -> Nicotinamide adenine dinucleotide phosphate + Cis-octadec-11-enoyl-[acyl-carrier protein] (n-C18:1)  (cytosol)
   Genes: SGL_RS04250

49. D-alanine-D-alanine ligase (reversible), EC 6.3.2.4
   ATP C10H12N5O13P3 + 2 D-Alanine <-> ADP C10H12N5O10P2 + H+ + Phosphate + D-Alanyl-D-alanine  (cytosol)
   Genes: SGL_RS07575

50. UDP-N-acetylmuramoyl-L-alanyl-D-glutamyl-meso-2,6-diaminopimeloyl-D-alanyl-D-alanine synthetase, EC 6.3.2.10
   ATP C10H12N5O13P3 + D-Alanyl-D-alanine + UDP-N-acetylmuramoyl-L-alanyl-D-gamma-glutamyl-meso-2,6-diaminopimelate -> ADP C10H12N5O10P2 + H+ + Phosphate + UDP-N-acetylmuramoyl-L-alanyl-D-glutamyl-meso-2,6-diaminopimeloyl-D-alanyl-D-alanine  (cytosol)
   Genes: SGL_RS10140

51. Phospho-N-acetylmuramoyl-pentapeptide-transferase (meso-2,6-diaminopimelate), EC 2.7.8.13
   Undecaprenyl phosphate + UDP-N-acetylmuramoyl-L-alanyl-D-glutamyl-meso-2,6-diaminopimeloyl-D-alanyl-D-alanine -> UMP C9H11N2O9P + Undecaprenyl-diphospho-N-acetylmuramoyl-L-alanyl-D-glutamyl-meso-2,6-diaminopimeloyl-D-alanyl-D-alanine  (cytosol)
   Genes: SGL_RS16390

52. UDP-N-acetylglucosamine-N-acetylmuramyl-(pentapeptide)pyrophosphoryl-undecaprenol N-acetylglucosamine transferase, EC 2.4.1.227
   Undecaprenyl-diphospho-N-acetylmuramoyl-L-alanyl-D-glutamyl-meso-2,6-diaminopimeloyl-D-alanyl-D-alanine + UDP-N-acetyl-D-glucosamine -> H+ + UDP C9H11N2O12P2 + Undecaprenyl-diphospho-N-acetylmuramoyl-(N-acetylglucosamine)-L-ala-D-glu-meso-2,6-diaminopimeloyl-D-ala-D-ala  (cytosol)
   Genes: SGL_RS17830

53. UTP-glucose-1-phosphate uridylyltransferase (irreversible), EC 2.7.7.64, 2.7.7.9
   H+ + UTP C9H11N2O15P3 + D-Glucose 1-phosphate <-> Diphosphate + UDPglucose  (cytosol)
   Genes: SGL_RS15915

54. Glutamate racemase, EC 5.1.1.3
   D-Glutamate <-> L-Glutamate  (cytosol)
   Genes: SGL_RS08125

55. GDP-D-mannose dehydratase, EC 4.2.1.47
   GDP-D-mannose -> H2O + GDP-4-dehydro-6-deoxy-D-mannose  (cytosol)
   Genes: SGL_RS01905 or SGL_RS03665

56. Glucosamine-1-phosphate N-acetyltransferase, EC 2.3.1.157, 2.3.1.4
   Acetyl-CoA + D-Glucosamine 1-phosphate -> H+ + Coenzyme A + N-Acetyl-D-glucosamine 1-phosphate  (cytosol)
   Genes: SGL_RS16850

57. UDP-N-acetylglucosamine diphosphorylase, EC 2.7.7.23
   H+ + UTP C9H11N2O15P3 + N-Acetyl-D-glucosamine 1-phosphate -> Diphosphate + UDP-N-acetyl-D-glucosamine  (cytosol)
   Genes: SGL_RS16850

58. UDP-N-acetylglucosamine 1-carboxyvinyltransferase, EC 2.5.1.7
   Phosphoenolpyruvate + UDP-N-acetyl-D-glucosamine -> Phosphate + UDP-N-acetyl-3-O-(1-carboxyvinyl)-D-glucosamine  (cytosol)
   Genes: SGL_RS13460

59. UDP-N-acetylenolpyruvoylglucosamine reductase, EC 1.3.1.98
   H+ + Nicotinamide adenine dinucleotide phosphate - reduced + UDP-N-acetyl-3-O-(1-carboxyvinyl)-D-glucosamine -> Nicotinamide adenine dinucleotide phosphate + UDP-N-acetylmuramate  (cytosol)
   Genes: SGL_RS17055

60. UDP-N-acetylmuramoyl-L-alanine synthetase, EC 6.3.2.8
   ATP C10H12N5O13P3 + L-Alanine + UDP-N-acetylmuramate -> ADP C10H12N5O10P2 + H+ + Phosphate + UDP-N-acetylmuramoyl-L-alanine  (cytosol)
   Genes: SGL_RS17050

61. UDP-N-acetylmuramoyl-L-alanyl-D-glutamate synthetase, EC 6.3.2.9
   ATP C10H12N5O13P3 + D-Glutamate + UDP-N-acetylmuramoyl-L-alanine -> ADP C10H12N5O10P2 + H+ + Phosphate + UDP-N-acetylmuramoyl-L-alanyl-D-glutamate  (cytosol)
   Genes: SGL_RS07755

62. UDP-N-acetylmuramoyl-L-alanyl-D-glutamyl-meso-2,6-diaminopimelate synthetase, EC 6.3.2.13
   ATP C10H12N5O13P3 + Meso-2,6-Diaminoheptanedioate + UDP-N-acetylmuramoyl-L-alanyl-D-glutamate -> ADP C10H12N5O10P2 + H+ + Phosphate + UDP-N-acetylmuramoyl-L-alanyl-D-gamma-glutamyl-meso-2,6-diaminopimelate  (cytosol)
   Genes: SGL_RS16625

63. Glucose-1-phosphate thymidylyltransferase, EC 2.7.7.24
   H+ + DTTP C10H13N2O14P3 + D-Glucose 1-phosphate -> Diphosphate + DTDPglucose  (cytosol)
   Genes: SGL_RS13560

64. Glutamine-fructose-6-phosphate transaminase, EC 2.6.1.16
   L-Glutamine + D-Fructose 6-phosphate -> L-Glutamate + D-Glucosamine 6-phosphate  (cytosol)
   Genes: SGL_RS02630

65. Phosphoglucosamine mutase, EC 5.4.2.10
   D-Glucosamine 1-phosphate <-> D-Glucosamine 6-phosphate  (cytosol)
   Genes: SGL_RS07655

66. Myo-inositol 1-phosphatase, EC 3.1.3.25
   H2O + 1D-myo-Inositol 1-phosphate -> Phosphate + Myo-Inositol  (cytosol)
   Genes: SGL_RS08510 or SGL_RS10525 or SGL_RS17125

67. DTDP-4-dehydrorhamnose 3,5-epimerase, EC 5.1.3.13
   DTDP-4-dehydro-6-deoxy-D-glucose -> DTDP-4-dehydro-6-deoxy-L-mannose  (cytosol)
   Genes: SGL_RS03555 or SGL_RS12335

68. Undecaprenyl-diphosphatase
   H2O + Undecaprenyl diphosphate -> H+ + Phosphate + Undecaprenyl phosphate  (cytosol)
   Genes: SGL_RS13530

Subsystem: Cell Envelope Biosynthesis